HalomonasModelFBC (EnuhBlaise/Halomonas-elongata-Genome-Scale-Model), a genome-scale metabolic model of Halomonas: subsystems with one or two reactions
The model file names no subsystems; reactions are grouped by the subsystem or pathway that their identifiers have in BiGG, VMH, KEGG or MetaCyc, so a group may be only a fragment of its pathway.

Benzoate degradation
- CoA + 3-Oxoadipyl-CoA => Acetyl-CoA + Succinyl-CoA in the cytosol. 3-oxoadipyl-CoA thiolase (EC 2.3.1.174), encoded by fig_2745_489_peg_1079 or fig_2745_489_peg_985.

Urea cycle and metabolism of amino groups
- 4-Aminobutanal + H2O + NADP+ => 4-Aminobutanoate + 2 H+ + NADPH in the cytosol. 4-Aminobutyraldehyde:NAD+ oxidoreductase (EC 1.2.1.3), encoded by fig_2745_489_peg_2721 or fig_2745_489_peg_311.

Aminosugars metabolism
- N-Acetyl-D-glucosamine 6-phosphate <=> N-Acetyl-D-glucosamine 1-phosphate in the cytosol. Phosphoacetylglucosamine mutase (EC 5.4.2.3), no gene assigned.

Alternate Carbon, Butanediol Metabolism
- CoA + NAD+ + R Acetoin => Acetaldehyde + Acetyl-CoA + H+ + NADH in the cytosol. Acetoin dehydrogenase, encoded by fig_2745_489_peg_2353.

Purine metabolism (De novo)
- 5-amino-1-(5-phospho-D-ribosyl)imidazole + ATP + CO2 + H2O => 5-amino-1-(5-phospho-D-ribosyl)imidazole-4-carboxylate + ADP + 2 H+ + Phosphate in the cytosol. Phosphoribosylaminoimidazole carboxylase  ATP dependent, encoded by fig_2745_489_peg_106.

IMP Biosynthesis
- 5-amino-1-(5-phospho-D-ribosyl)imidazole + CO2 <=> 5-amino-1-(5-phospho-D-ribosyl)imidazole-4-carboxylate + H+ in the cytosol. Phosphoribosylaminoimidazole carboxylase (EC 4.1.1.21), encoded by fig_2745_489_peg_105 and fig_2745_489_peg_106.

Redox Metabolism
- Hydrogen peroxide + Methanol => Formaldehyde + 2 H2O in the cytosol. Peroxidase (multiple substrates) (EC 1.11.1.7), encoded by fig_2745_489_peg_126.
- Formaldehyde + H2O + NAD+ => Formate + 2 H+ + NADH in the cytosol. Aldehyde dehydrogenase  formaldehyde  NAD (EC 1.2.1.46), encoded by fig_2745_489_peg_1770 or fig_2745_489_peg_2240 or fig_2745_489_peg_2677 or fig_2745_489_peg_836.

Purine metabolism
- Allantoin [extracellular space] + H+ [extracellular space] <=> Allantoin [cytosol] + H+ [cytosol]. Allantoin transport in via proton symport, encoded by fig_2745_489_peg_46 or fig_2745_489_peg_47.

Alternate Carbon and Nitrogen source, Amines and Polyamines Metabolism
- Betaine aldehyde + H2O + NADP+ => Glycine betaine + 2 H+ + NADPH in the cytosol. Betaine-aldehyde dehydrogenase (EC 1.2.1.8), encoded by fig_2745_489_peg_1513 or fig_2745_489_peg_2370.
- H2O + Choline sulfate => Choline + H+ + Sulfate in the cytosol. CHOLINE-SULFATASE-RXN (EC 3.1.6.6), encoded by fig_2745_489_peg_62.

Other Amino Acid Metabolism
- Choline + NAD+ => Betaine aldehyde + H+ + NADH in the cytosol. Choline dehydrogenase (EC 1.1.1.1), encoded by fig_2745_489_peg_1514.
- H+ + Ammonium hydroxide <=> H2O + Ammonium in the cytosol. NH4OH dissociation, no gene assigned.

Other function
- Choline + FAD => Betaine aldehyde + FADH2 in the cytosol. Choline dehydrogenase  FAD dependent (EC 1.1.99.1), encoded by fig_2745_489_peg_96.

Transport, ABC system
- ATP [cytosol] + H2O [cytosol] + Choline sulfate [periplasm] => ADP [cytosol] + H+ [cytosol] + Phosphate [cytosol] + Choline sulfate [cytosol]. Choline sulfate ABC transporter, encoded by (fig_2745_489_peg_2088 and fig_2745_489_peg_72) or (fig_2745_489_peg_3685 and fig_2745_489_peg_3686 and fig_2745_489_peg_3687) or (fig_2745_489_peg_3685 and fig_2745_489_peg_3687 and fig_2745_489_peg_3688).
- ATP [cytosol] + H2O [cytosol] + Urea [periplasm] => ADP [cytosol] + H+ [cytosol] + Phosphate [cytosol] + Urea [cytosol]. Urea transport via ABC system (periplasm), encoded by fig_2745_489_peg_1875 and fig_2745_489_peg_1876 and fig_2745_489_peg_1877 and fig_2745_489_peg_1879 and fig_2745_489_peg_2579.

Putative Transporters
- Cyanate [extracellular space] + H+ [extracellular space] => Cyanate [cytosol] + H+ [cytosol]. Cyanate transport via proton symport, encoded by fig_2745_489_peg_2184.

cyanophycin metabolism
- 2 H2O + Cyanophycin (multi-Larginyl-poli [L--aspartic acid]) polimer (n+2) => L-Arginine + L-Aspartate + Cyanophycin (multi-Larginyl-poli [L--aspartic acid]) polimer (n) in the cytosol. Cyanophycinase, encoded by fig_2745_489_peg_2687.
- L-Arginine + L-Aspartate + 2 ATP + Cyanophycin (multi-Larginyl-poli [L--aspartic acid]) polimer (n) => 2 ADP + 2 H+ + 2 Phosphate + Cyanophycin (multi-Larginyl-poli [L--aspartic acid]) polimer (n+2) in the cytosol. Cyanophycin sinthetase, encoded by fig_2745_489_peg_2686.

Pyrimidine metabolism
- CTP + H+ + H2O => Ammonium + UTP in the cytosol. DCTP deaminase (EC 3.5.4.13), encoded by fig_2745_489_peg_1862.

Pyrimidine catabolism
- 5,6-dihydrouracil + H2O => H+ + N-Carbamoyl-beta-alanine in the cytosol. Dihydropyrimidinase (5,6-dihydrouracil) (EC 3.5.2.2), no gene assigned.
- 2 H+ + H2O + N-Carbamoyl-beta-alanine => Beta-Alanine + CO2 + Ammonium in the cytosol. B-ureidopropionase (EC 3.5.1.6), encoded by fig_2745_489_peg_1025.

Riboflavin metabolism
- GTP + 3 H2O => Formate + 2 H+ + Diphosphate + 2 5 Diamino 6 hydroxy 4 5 phosphoribosylamino pyrimidine in the cytosol. GTP cyclohydrolase II, encoded by fig_2745_489_peg_1745 or fig_2745_489_peg_741 or fig_2745_489_peg_810.
- H+ + H2O + 2 5 Diamino 6 hydroxy 4 5 phosphoribosylamino pyrimidine => 5-Amino-6-(5'-phosphoribosylamino)uracil + Ammonium in the cytosol. Diaminohydroxyphosphoribosylaminopyrimidine deaminase, encoded by fig_2745_489_peg_1744 or fig_2745_489_peg_740.

Tetrahydrobiopterin
- H+ + NADH + 6,7-Dihydrobiopterin => NAD+ + Tetrahydrobiopterin in the cytosol. 6,7-dihydropteridine reductase (EC 1.5.1.34), encoded by fig_2745_489_peg_239.

Methane metabolism
- Formate + NAD+ => CO2 + NADH in the cytosol. Formate dehydrogenase (EC 1.2.1.2), encoded by fig_2745_489_peg_1473 or fig_2745_489_peg_559 or (fig_2745_489_peg_1470 and fig_2745_489_peg_1471 and fig_2745_489_peg_1472).

Iron uptake and metabolism
- 2 Flavodoxin semi oxidized + NADPH => 2 Flavodoxin reduced + H+ + NADP+ in the cytosol. Flavodoxin reductase (NADPH), encoded by fig_2745_489_peg_816.

Membrane bioenergetics
- FMN + H+ + NADPH => NADP+ + Flavin mononucleotide reduced in the cytosol. FMN reductase  NADPH dependent, encoded by fig_2745_489_peg_214.
- 2 H+ [cytosol] + Nitrate [cytosol] + Menaquinol 7 [cytosol] => H2O [cytosol] + Nitrite [cytosol] + 2 H+ [extracellular space] + Menaquinone 7 [cytosol]. Nitrate reductase, encoded by fig_2745_489_peg_435.

Photosynthesis
- H+ + NADP+ + 2 Reduced ferredoxin <=> NADPH + 2 Oxidized ferredoxin in the cytosol. Ferredoxin---NADP+ reductase (EC 1.18.1.2), no gene assigned.

One carbon pool by folate
- 5,6,7,8-Tetrahydrofolate + S Aminomethyldihydrolipoylprotein => 5,10-Methylenetetrahydrofolate + Ammonium + Dihydrolipolprotein in the cytosol. Glycine cleavage complex (EC 2.1.2.10), encoded by fig_2745_489_peg_1476.

Galactose metabolism
- H2O + Tryptophanyl-beta-D-glucuronide => D-Glucuronate + H+ + L-Tryptophan in the cytosol. Beta-glucuronidase (tryptophanyl), no gene assigned.
- L-Tryptophan + UDP-D-glucuronate <=> UDP + Tryptophanyl-beta-D-glucuronide in the cytosol. Glucuronosyltransferase (tryptophanyl), no gene assigned.

Glutathione metabolism
- 2 Reduced glutathione + Hydrogen peroxide => Oxidized glutathione + 2 H2O in the cytosol. Glutathione peridoxase (EC 1.11.1.9), encoded by fig_2745_489_peg_265 or fig_2745_489_peg_3453.

Terpenoid backbone biosynthesis
- Hydroxymethylglutaryl CoA C27H39N7O20P3S => Acetoacetate + Acetyl-CoA in the cytosol. Hydroxymethylglutaryl-CoA lyase (EC 4.1.3.4), encoded by fig_2745_489_peg_2599 or fig_2745_489_peg_2668.

Fatty acid elongation
- Acetyl-CoA + 20 H+ + 7 Malonyl-CoA + 14 NADPH => 7 CO2 + 8 CoA + 6 H2O + Hexadecanoate (n-C16:0) + 14 NADP+ in the cytosol. B-ketoacyl synthetase (palmitate, n-C16:0) (EC 2.3.1.85), encoded by fig_2745_489_peg_2661 or (fig_2745_489_peg_1063 and fig_2745_489_peg_2661).

Channel-type facilitator
- Potassium [cytosol] + H+ [extracellular space] => H+ [cytosol] + Potassium [extracellular space]. Potassium transport out via proton antiport, encoded by fig_2745_489_peg_3188 or fig_2745_489_peg_3192 or fig_2745_489_peg_3194 or fig_2745_489_peg_3195 or fig_2745_489_peg_3196 or fig_2745_489_peg_3199.

Anaplerotic Pathway
- Menaquinol 8 + 2 Pyruvate + Dihydrolipoyl carrier protein LarG <=> 2 D-Lactate + Menaquinone 8 + Lipoyl carrier protein LarG in the cytosol. Lactate dehydrogenase, encoded by fig_2745_489_peg_3919.

Fructose and mannose metabolism
- GTP + H+ + D-Mannose 1-phosphate => GDP-D-mannose + Diphosphate in the cytosol. Mannose 1 phosphate guanylyltransferase (EC 2.7.7.13), encoded by fig_2745_489_peg_3219.
- NAD+ + D-Sorbitol => D-Fructose + H+ + NADH in the cytosol. D sorbitol dehydrogenase  D fructose producing (EC 1.1.1.15), no gene assigned.

Nucleotide Metabolism
- H+ + H2O + 5-Methylcytosine <=> Ammonium + Thymine in the cytosol. 5-Methylcytosine aminohydrolase (EC 3.5.4.1), encoded by fig_2745_489_peg_3667.

Polyprenyl Metabolism
- 2-C-methyl-D-erythritol 2,4-cyclodiphosphate + H+ => 1-hydroxy-2-methyl-2-(E)-butenyl 4-diphosphate + H2O in the cytosol. 2C-methyl-D-erythritol 2,4 cyclodiphosphate dehydratase, encoded by fig_2745_489_peg_291.

Inositol phosphate metabolism
- D-Glucose 6-phosphate => 1D-myo-Inositol 1-phosphate in the cytosol. Myo Inositol 1 phosphate synthase (EC 5.5.1.4), no gene assigned.

1 2 Propanediol Catabolism
- CoA + NAD+ + Propanal <=> H+ + NADH + Propanoyl-CoA in the cytosol. Methylmalonate-semialdehyde dehydrogenase (propanol) (EC 1.2.1.87), encoded by fig_2745_489_peg_907.

Inositol Metabolism
- CoA + Malonate semialdehyde + NAD+ => Acetyl-CoA + CO2 + NADH in the cytosol. Methylmalonate-semialdehyde dehydrogenase (malonic semialdehyde) (EC 1.2.1.27), encoded by fig_2745_489_peg_907.

Wood Ljungadhl Pathway
- H+ + 5,10-Methylenetetrahydrofolate + 2 NADH + Ferredoxin (oxidized form 4:2) <=> 5-Methyltetrahydrofolate + 2 NAD+ + Ferredoxin (reduced form 4:2) in the cytosol. 5,10-methylenetetrahydrofolate reductase (Ferredoxin) Electron bifurcating, encoded by fig_2745_489_peg_1691 and fig_2745_489_peg_1692.

Oxidoreduction of electron transfer metabolites
- 4.5 H+ [cytosol] + NADH [cytosol] + Ubiquinone-8 [cytosol] => NAD+ [cytosol] + Ubiquinol-8 [cytosol] + 3.5 H+ [extracellular space]. NADH dehydrogenase (ubiquinone-8 & 3.5 protons) (EC 1.6.5.3), encoded by fig_2745_489_peg_3192.
- H+ + NADPH + Succinyl-CoA <=> CoA + NADP+ + Succinic semialdehyde in the cytosol. Succinyl-coA reductase (NADPH) (EC 1.2.1.76), encoded by fig_2745_489_peg_1352.

Nicotinate and nicotinamide metabolism
- H+ + Nicotinate + 5-Phospho-alpha-D-ribose 1-diphosphate => Nicotinate D-ribonucleotide + Diphosphate in the cytosol. NAPRTase (EC 2.4.2.11), encoded by fig_2745_489_peg_645.

Other
- H+ + Ammonia <=> Ammonium in the cytosol. Ammomnium proton dissociation, spontaneous (no gene).

Biomass and maintenance functions
- ATP + H2O => ADP + H+ + Phosphate in the cytosol. Nucleoside-triphosphatase (ATP) (EC 3.6.4.9), encoded by fig_2745_489_peg_3855 or fig_2745_489_peg_956 or fig_2745_489_peg_972.
- ATP + H2O => ADP + H+ + Phosphate in the cytosol. ATP maintenance requirement (EC 3.6.1.15, 3.6.1.3, 3.6.1.5), spontaneous (no gene).

Nitrite metabolism
- Nitrate + Reduced thioredoxin => H2O + Nitrite + Oxidized thioredoxin in the cytosol. NTRARz, encoded by fig_2745_489_peg_3442.

ORN transport
- ATP [cytosol] + H2O [cytosol] + Ornithine [extracellular space] => ADP [cytosol] + H+ [cytosol] + Ornithine [cytosol] + Phosphate [cytosol]. Ornithine transport via ABC system (EC 3.6.3.21), encoded by (fig_2745_489_peg_1853 and fig_2745_489_peg_2915) or (fig_2745_489_peg_2904 and fig_2745_489_peg_89 and fig_2745_489_peg_90).

Photorespiration/Glyoxylate Degredation
- H+ + Oxalate => CO2 + Formate in the cytosol. Oxalate decarboxylase (EC 4.1.1.2), encoded by fig_2745_489_peg_3762.

Gluconeogenesis
- H+ + Pyruvate + Lipoamide => CO2 + S-Acetyldihydrolipoamide in the cytosol. Pyruvate dehydrogenase (lipoamide) (EC 1.2.4.1), encoded by fig_2745_489_peg_760.
- CoA + S-Acetyldihydrolipoamide <=> Acetyl-CoA + Dihydrolipoamide in the cytosol. Pyruvate dehydrogenase (dihydrolipoamide) reversible (EC 2.3.1.12), encoded by fig_2745_489_peg_761.

Homogentisate Pathway
- O2 + L-Phenylalanine + Tetrahydrobiopterin => H2O + L-Tyrosine + 6,7-Dihydrobiopterin in the cytosol. L-Phenylalanine,tetrahydrobiopterin:oxygen oxidoreductase (4-hydroxylating) Phenylalanine, tyrosine and tryptophan biosynthesis EC:1.14.16.1, encoded by fig_2745_489_peg_1895.

Respiration
- ATP + Diphosphate => ADP + Inorganic triphosphate in the cytosol. Polyphosphate kinase, encoded by fig_2745_489_peg_3160.

Vitamin B6 metabolism
- O2 + Pyridoxine => Hydrogen peroxide + Pyridoxal in the cytosol. Pyridoxine oxidase (EC 1.4.3.5), encoded by fig_2745_489_peg_2046 or fig_2745_489_peg_319.

Pyridoxine Metabolism
- 2 Hydrogen peroxide + Pyridoxamine => 2 H2O + Ammonium + 0.5 O2 + Pyridoxal in the cytosol. Pyridoxal oxidase (EC 1.4.3.5), encoded by fig_2745_489_peg_2046.

Raffinose Metabolism
- H2O + Raffinose => D-Fructose + Melibiose in the cytosol. Raffinose hydrolyzing enzyme (EC 3.2.1.26), encoded by fig_2745_489_peg_1542.

Alternate Carbon source
- H2O + Raffinose => D-Fructose + Melibiose in the periplasm. Raffinose hydrolase (EC 3.2.1.26), encoded by fig_2745_489_peg_1542.

Secondary transporters
- H+ [extracellular space] + D-Sorbitol [extracellular space] => H+ [cytosol] + D-Sorbitol [cytosol]. D sorbitol transport in via proton symport, encoded by fig_2745_489_peg_2724.

SUCC transport
- ATP [cytosol] + H2O [cytosol] + Succinate [extracellular space] => ADP [cytosol] + H+ [cytosol] + Phosphate [cytosol] + Succinate [cytosol]. Succinate transport via ABC system, encoded by fig_2745_489_peg_2136.

Cofactor and Prosthetic Group Metabolism
- Hydrogen peroxide + Reduced thioredoxin => 2 H2O + Oxidized thioredoxin in the cytosol. Hydrogen peroxide reductase (thioredoxin) (EC 1.11.1.16), encoded by fig_2745_489_peg_1818 or fig_2745_489_peg_751 or (fig_2745_489_peg_2902 and fig_2745_489_peg_751) or (fig_2745_489_peg_3851 and fig_2745_489_peg_751).

Thiamine metabolism
- H2O + Thiamin => 4-Amino-5-hydroxymethyl-2-methylpyrimidine + 4-Methyl-5-(2-hydroxyethyl)-thiazole + H+ in the cytosol. Thiaminase (EC 3.5.99.2), encoded by fig_2745_489_peg_117 or fig_2745_489_peg_570.

Tryptophan metabolism
- 2-Oxoglutarate + L-Tryptophan <=> L-Glutamate + Indolepyruvate in the cytosol. Tryptophan transaminase (EC 2.6.1.27), encoded by fig_2745_489_peg_1382 or fig_2745_489_peg_192 or fig_2745_489_peg_2535 or fig_2745_489_peg_3025.

UREA CYCLE
- 2 H+ + H2O + Urea => CO2 + 2 Ammonium in the cytosol. Urease (EC 3.5.1.5), encoded by fig_2745_489_peg_1868 or fig_2745_489_peg_1873 or (fig_2745_489_peg_1871 and fig_2745_489_peg_1872 and fig_2745_489_peg_1873) or (fig_2745_489_peg_1868 and fig_2745_489_peg_1869 and fig_2745_489_peg_1870 and fig_2745_489_peg_1871 and fig_2745_489_peg_1872 and fig_2745_489_peg_1873 and fig_2745_489_peg_1874).

Nucleotides and nucleic acids
- 2 H2O + O2 + Urate => Allantoin + CO2 + Hydrogen peroxide in the cytosol. Uricase (EC 1.7.3.3), encoded by fig_2745_489_peg_50 or fig_2745_489_peg_51 or (fig_2745_489_peg_45 and fig_2745_489_peg_824).